Reactions with no subsystem in Collinsella intestinalis (metagenomic species pangenome msp_0946) (part 3 of 3)
Subsystem of Gut microbiome atlas model msp_0946, a genome-scale metabolic model of Collinsella intestinalis (metagenomic species pangenome msp_0946). It holds 458 reactions.

- ATP + 1,2-Diacyl-sn-glycerol dihexadecanoyl → ADP + 1,2-dihexadecanoyl-sn-glycerol 3-phosphate in the cytosol. diacylglycerol kinase (n-C16:0) (EC 2.7.1.107), no gene assigned.
- H2O + 1-hexadecanoyl-sn-glycerol 3-phosphate → H+ + Glycerol-3-phosphate + Palmitate in the cytosol. Lysophospholipase L1 (2-acylglycerophosphotidate, n-C16:0) (periplasm) (EC 3.1.1.5), no gene assigned.
- Glycerol-3-phosphate + Hexadecenoyl-ACP → ACP + 1-hexadec-9-enoyl-sn-glycerol 3-phosphate in the cytosol. glycerol-3-phosphate acyltransferase (C16:1) (EC 2.3.1.15), no gene assigned.
- Hexadecenoyl-ACP + 1-hexadec-9-enoyl-sn-glycerol 3-phosphate → ACP + 1,2-dihexadec-9-enoyl-sn-glycerol 3-phosphate in the cytosol. 1-hexadec-7-enoyl-sn-glycerol 3-phosphate O-acyltransferase (n-C16:1) (EC 2.3.1.51), no gene assigned.
- H2O + 1,2-dihexadec-9-enoyl-sn-glycerol 3-phosphate → Phosphate + H+ + 1,2-Diacyl-sn-glycerol dihexadec-9-enoyl in the cytosol. Phosphatidate phosphatase (n-C16:1) (EC 3.1.3.4), no gene assigned.
- ATP + 1,2-Diacyl-sn-glycerol dihexadec-9-enoyl → ADP + 1,2-dihexadec-9-enoyl-sn-glycerol 3-phosphate in the cytosol. diacylglycerol kinase (n-C16:1) (EC 2.7.1.107), no gene assigned.
- H2O + 1-hexadec-9-enoyl-sn-glycerol 3-phosphate → H+ + Glycerol-3-phosphate + hexadecenoate in the cytosol. Lysophospholipase L1 (2-acylglycerophosphotidate, n-C16:1) (periplasm) (EC 3.1.1.5), no gene assigned.
- Glycerol-3-phosphate + Octadecanoyl-ACP → ACP + 1-octadecanoyl-sn-glycerol 3-phosphate in the cytosol. glycerol-3-phosphate acyltransferase (C18:0) (EC 2.3.1.15), no gene assigned.
- Octadecanoyl-ACP + 1-octadecanoyl-sn-glycerol 3-phosphate → ACP + 1,2-dioctadecanoyl-sn-glycerol 3-phosphate in the cytosol. 1-octadecanoyl-sn-glycerol 3-phosphate O-acyltransferase (n-C18:0) (EC 2.3.1.51), no gene assigned.
- H2O + 1,2-dioctadecanoyl-sn-glycerol 3-phosphate → Phosphate + H+ + 1,2-Diacyl-sn-glycerol dioctadecanoyl in the cytosol. Phosphatidate phosphatase (n-C18:0) (EC 3.1.3.4), no gene assigned.
- ATP + 1,2-Diacyl-sn-glycerol dioctadecanoyl → ADP + 1,2-dioctadecanoyl-sn-glycerol 3-phosphate in the cytosol. diacylglycerol kinase (n-C18:0) (EC 2.7.1.107), no gene assigned.
- H2O + 1-octadecanoyl-sn-glycerol 3-phosphate → H+ + Glycerol-3-phosphate + ocdca in the cytosol. Lysophospholipase L1 (2-acylglycerophosphotidate, n-C18:0) (periplasm) (EC 3.1.1.5), no gene assigned.
- Glycerol-3-phosphate + Palmitoyl-CoA → CoA + 1-hexadecanoyl-sn-glycerol 3-phosphate in the cytosol. palmitoyl-glycerol-3-phosphate O-acyltransferase (EC 2.3.1.15), no gene assigned.
- Palmitoyl-CoA + 1-hexadecanoyl-sn-glycerol 3-phosphate → CoA + 1,2-dihexadecanoyl-sn-glycerol 3-phosphate in the cytosol. palmitoyl-1-acylglycerol-3-phosphate O-acyltransferase (EC 2.3.1.51), no gene assigned.
- Glycerol-3-phosphate + Myristoyl-CoA → CoA + 1-tetradecanoyl-sn-glycerol 3-phosphate in the cytosol. myristoyl-glycerol-3-phosphate O-acyltransferase (EC 2.3.1.15), no gene assigned.
- Myristoyl-CoA + 1-tetradecanoyl-sn-glycerol 3-phosphate → CoA + 1,2-ditetradecanoyl-sn-glycerol 3-phosphate in the cytosol. myristoyl-1-acylglycerol-3-phosphate O-acyltransferase (EC 2.3.1.51), no gene assigned.
- ATP + CoA + H+ + ocdca → PPi + AMP + strcoa in the cytosol. fatty-acid-CoA ligase (octadecanoate transport via vectoral Co-A coupling) (EC 6.2.1.3), no gene assigned.
- strcoa + 1-octadecanoyl-sn-glycerol 3-phosphate → CoA + 1,2-dioctadecanoyl-sn-glycerol 3-phosphate in the cytosol. stearoyl-1-acylglycerol-3-phosphate O-acyltransferase (EC 2.3.1.51), no gene assigned.
- ATP + CoA + H+ + hexadecenoate → PPi + AMP + Hexadecenoyl-CoA in the cytosol. fatty-acid-CoA ligase (hexadecenoate transport via vectoral Co-A coupling) (EC 6.2.1.3), no gene assigned.
- ATP + CoA + H+ + ddca → PPi + AMP + Lauroyl-CoA in the cytosol. fatty-acid-CoA ligase (dodecanoate transport via vectoral Co-A coupling) (EC 6.2.1.3), no gene assigned.
- ATP + CoA + H+ + octadecenoate → PPi + AMP + Octadecenoyl-CoA in the cytosol. fatty-acid-CoA ligase (octadecenoate transport via vectoral Co-A coupling) (EC 6.2.1.3), no gene assigned.
- H2O + 1-tetradec-7-enoyl-sn-glycerol 3-phosphate → H+ + Glycerol-3-phosphate + tetradecenoate in the cytosol. Lysophospholipase L1 (2-acylglycerophosphotidate, n-C14:1) (periplasm) (EC 3.1.1.5), no gene assigned.
- ATP + CoA + H+ + tetradecenoate → PPi + AMP + Tetradecenoyl-CoA in the cytosol. fatty-acid-CoA ligase (tetradecenoate transport via vectoral Co-A coupling) (EC 6.2.1.3), no gene assigned.
- H2O + 1,2-dioctadec-11-enoyl-sn-glycerol 3-phosphate → Phosphate + H+ + 1,2-Diacyl-sn-glycerol dioctadec-11-enoyl in the cytosol. Phosphatidate phosphatase (n-C18:1) (EC 3.1.3.4), no gene assigned.
- ATP + 1,2-Diacyl-sn-glycerol dioctadec-11-enoyl → ADP + 1,2-dioctadec-11-enoyl-sn-glycerol 3-phosphate in the cytosol. diacylglycerol kinase (n-C18:1) (EC 2.7.1.107), no gene assigned.
- H2O + 1,2-ditetradec-7-enoyl-sn-glycerol 3-phosphate → Phosphate + H+ + 1,2-Diacyl-sn-glycerol ditetradec-7-enoyl in the cytosol. Phosphatidate phosphatase (n-C14:1) (EC 3.1.3.4), no gene assigned.
- ATP + 1,2-Diacyl-sn-glycerol ditetradec-7-enoyl → ADP + 1,2-ditetradec-7-enoyl-sn-glycerol 3-phosphate in the cytosol. diacylglycerol kinase (n-C14:1) (EC 2.7.1.107), no gene assigned.
- NADPH + H+ + trans-3-cis-7-myristoleoyl-[acyl-carrier protein] → NADP + Tetradecenoyl-ACP in the cytosol. enoyl-[acyl-carrier-protein] reductase (NADPH) (n-C14:1) (EC 1.3.1.10), no gene assigned.
- NADH + H+ + trans-3-cis-9-palmitoleoyl-[acyl-carrier protein] → NAD + Hexadecenoyl-ACP in the cytosol. enoyl-[acyl-carrier-protein] reductase (NADH) (n-C16:1) (EC 1.3.1.9), no gene assigned.
- NADPH + H+ + trans-3-cis-9-palmitoleoyl-[acyl-carrier protein] → NADP + Hexadecenoyl-ACP in the cytosol. enoyl-[acyl-carrier-protein] reductase (NADPH) (n-C16:1) (EC 1.3.1.10), no gene assigned.
- NADH + H+ + trans-octadec-2-enoyl-[acyl-carrier protein] → NAD + Octadecanoyl-ACP in the cytosol. enoyl-[acyl-carrier-protein] reductase (NADH) (n-C18:0) (EC 1.3.1.9), no gene assigned.
- NADPH + H+ + trans-octadec-2-enoyl-[acyl-carrier protein] → NADP + Octadecanoyl-ACP in the cytosol. enoyl-[acyl-carrier-protein] reductase (NADPH) (n-C18:0) (EC 1.3.1.10), no gene assigned.
- NADH + H+ + trans-3-cis-11-vacceoyl-[acyl-carrier protein] → NAD + Octadecenoyl-ACP in the cytosol. enoyl-[acyl-carrier-protein] reductase (NADH) (n-C18:1) (EC 1.3.1.9), no gene assigned.
- NADPH + H+ + trans-3-cis-11-vacceoyl-[acyl-carrier protein] → NADP + Octadecenoyl-ACP in the cytosol. enoyl-[acyl-carrier-protein] reductase (NADPH) (n-C18:1) (EC 1.3.1.10), no gene assigned.
- ATP + CoA + H+ + Decanoate → PPi + AMP + Decanoyl-CoA in the cytosol. fatty-acid-CoA ligase (decanoate transport via vectoral Co-A coupling) (EC 6.2.1.3), no gene assigned.
- ATP + CoA + H+ + Hexanoate → PPi + AMP + Hexanoyl-CoA in the cytosol. fatty-acid-CoA ligase (hexanoate transport via vectoral Co-A coupling) (EC 6.2.1.3), no gene assigned.
- ATP + CoA + H+ + octanoate → PPi + AMP + Octanoyl-CoA in the cytosol. fatty-acid-CoA ligase (octanoate transport via vectoral Co-A coupling) (EC 6.2.1.3), no gene assigned.
- H2O + 1-Acyl-sn-glycero-3-phosphoethanolamine dodecanoyl → H+ + Glycerophosphoethanolamine + ddca in the cytosol. Lysophospholipase L1 (2-acylglycerophosphoethanolamine, n-C12:0) (periplasm) (EC 3.1.1.5), no gene assigned.
- H2O + 1-Acyl-sn-glycero-3-phosphoethanolamine tetradecanoyl → H+ + Glycerophosphoethanolamine + Myristic acid in the cytosol. Lysophospholipase L1 (2-acylglycerophosphoethanolamine, n-C14:0) (periplasm) (EC 3.1.1.5), no gene assigned.
- H2O + 1-Acyl-sn-glycero-3-phosphoethanolamine tetradec-7-enoyl → H+ + Glycerophosphoethanolamine + tetradecenoate in the cytosol. Lysophospholipase L1 (2-acylglycerophosphoethanolamine, n-C14:1) (periplasm) (EC 3.1.1.5), no gene assigned.
- H2O + 1-Acyl-sn-glycero-3-phosphoethanolamine hexadecanoyl → H+ + Palmitate + Glycerophosphoethanolamine in the cytosol. Lysophospholipase L1 (2-acylglycerophosphoethanolamine, n-C16:0) (periplasm) (EC 3.1.1.5), no gene assigned.
- H2O + 1-Acyl-sn-glycero-3-phosphoethanolamine hexadec-9-enoyl → H+ + Glycerophosphoethanolamine + hexadecenoate in the cytosol. Lysophospholipase L1 (2-acylglycerophosphoethanolamine, n-C16:1) (periplasm) (EC 3.1.1.5), no gene assigned.
- H2O + H+ + L-2-Lysophosphatidylethanolamine → Glycerophosphoethanolamine + ocdca in the cytosol. Lysophospholipase L1 (2-acylglycerophosphoethanolamine, n-C18:0) (periplasm) (EC 3.1.1.5), no gene assigned.
- H2O + L-2-Lysophosphatidylethanolamine → H+ + Glycerophosphoethanolamine + octadecenoate in the cytosol. Lysophospholipase L1 (2-acylglycerophosphoethanolamine, n-C18:1) (periplasm) (EC 3.1.1.5), no gene assigned.
- H2O + 1-Acyl-sn-glycero-3-phosphoglycerol dodecanoyl → H+ + ddca + Glycerophosphoglycerol in the cytosol. Lysophospholipase L1 (2-acylglycerophosphoglycerol, n-C12:0) (periplasm) (EC 3.1.1.5), no gene assigned.
- H2O + 1-Acyl-sn-glycero-3-phosphoglycerol tetradecanoyl → H+ + Glycerophosphoglycerol + Myristic acid in the cytosol. Lysophospholipase L1 (2-acylglycerophosphoglycerol, n-C14:0) (periplasm) (EC 3.1.1.5), no gene assigned.
- H2O + 1-Acyl-sn-glycero-3-phosphoglycerol tetradec-7-enoyl → H+ + Glycerophosphoglycerol + tetradecenoate in the cytosol. Lysophospholipase L1 (2-acylglycerophosphoglycerol, n-C14:1) (periplasm) (EC 3.1.1.5), no gene assigned.
- H2O + 1-Acyl-sn-glycero-3-phosphoglycerol hexadecanoyl → H+ + Palmitate + Glycerophosphoglycerol in the cytosol. Lysophospholipase L1 (2-acylglycerophosphoglycerol, n-C16:0) (periplasm) (EC 3.1.1.5), no gene assigned.
- H2O + 1-Acyl-sn-glycero-3-phosphoglycerol hexadec-9-enoyl → H+ + Glycerophosphoglycerol + hexadecenoate in the cytosol. Lysophospholipase L1 (2-acylglycerophosphoglycerol, n-C16:1) (periplasm) (EC 3.1.1.5), no gene assigned.
- H2O + 1-Acyl-sn-glycero-3-phosphoglycerol octadecanoyl → H+ + ocdca + Glycerophosphoglycerol in the cytosol. Lysophospholipase L1 (2-acylglycerophosphoglycerol, n-C18:0) (periplasm) (EC 3.1.1.5), no gene assigned.
- H2O + 1-Acyl-sn-glycero-3-phosphoglycerol octadec-11-enoyl → H+ + Glycerophosphoglycerol + octadecenoate in the cytosol. Lysophospholipase L1 (2-acylglycerophosphoglycerol, n-C18:1) (periplasm) (EC 3.1.1.5), no gene assigned.
- H2O + 2-dodecanoyl-sn-glycerol 3-phosphate → H+ + Glycerol-3-phosphate + ddca in the cytosol. Lysophospholipase L2 (2-acylglycerophosphotidate, n-C12:0) (EC 3.1.1.5), no gene assigned.
- H2O + 2-tetradecanoyl-sn-glycerol 3-phosphate → H+ + Glycerol-3-phosphate + Myristic acid in the cytosol. Lysophospholipase L2 (2-acylglycerophosphotidate, n-C14:0) (EC 3.1.1.5), no gene assigned.
- H2O + 2-tetradec-7-enoyl-sn-glycerol 3-phosphate → H+ + Glycerol-3-phosphate + tetradecenoate in the cytosol. Lysophospholipase L2 (2-acylglycerophosphotidate, n-C14:1) (EC 3.1.1.5), no gene assigned.
- H2O + 2-hexadecanoyl-sn-glycerol 3-phosphate → H+ + Glycerol-3-phosphate + Palmitate in the cytosol. Lysophospholipase L2 (2-acylglycerophosphotidate, n-C16:0) (EC 3.1.1.5), no gene assigned.
- H2O + 2-hexadec-9-enoyl-sn-glycerol 3-phosphate → H+ + Glycerol-3-phosphate + hexadecenoate in the cytosol. Lysophospholipase L2 (2-acylglycerophosphotidate, n-C16:1) (EC 3.1.1.5), no gene assigned.
- H2O + 2-octadecanoyl-sn-glycerol 3-phosphate → H+ + Glycerol-3-phosphate + ocdca in the cytosol. Lysophospholipase L2 (2-acylglycerophosphotidate, n-C18:0) (EC 3.1.1.5), no gene assigned.
- H2O + 2-octadec-11-enoyl-sn-glycerol 3-phosphate → H+ + Glycerol-3-phosphate + octadecenoate in the cytosol. Lysophospholipase L2 (2-acylglycerophosphotidate, n-C18:1) (EC 3.1.1.5), no gene assigned.
- H2O + 2-Acyl-sn-glycero-3-phosphoethanolamine dodecanoyl → H+ + Glycerophosphoethanolamine + ddca in the cytosol. Lysophospholipase L2 (2-acylglycerophosphoethanolamine, n-C12:0) (EC 3.1.1.5), no gene assigned.
- H2O + 2-Acyl-sn-glycero-3-phosphoethanolamine tetradecanoyl → H+ + Glycerophosphoethanolamine + Myristic acid in the cytosol. Lysophospholipase L2 (2-acylglycerophosphoethanolamine, n-C14:0) (EC 3.1.1.5), no gene assigned.
- H2O + 2-Acyl-sn-glycero-3-phosphoethanolamine tetradec-7-enoyl → H+ + Glycerophosphoethanolamine + tetradecenoate in the cytosol. Lysophospholipase L2 (2-acylglycerophosphoethanolamine, n-C14:1) (EC 3.1.1.5), no gene assigned.
- H2O + 2-Acyl-sn-glycero-3-phosphoethanolamine (n-C16:0) → H+ + Palmitate + Glycerophosphoethanolamine in the cytosol. Lysophospholipase L2 (2-acylglycerophosphoethanolamine, n-C16:0) (EC 3.1.1.5), no gene assigned.
- H2O + 2-Acyl-sn-glycero-3-phosphoethanolamine hexadec-9-enoyl → H+ + Glycerophosphoethanolamine + hexadecenoate in the cytosol. Lysophospholipase L2 (2-acylglycerophosphoethanolamine, n-C16:1) (EC 3.1.1.5), no gene assigned.
- H2O + 2-Acyl-sn-glycero-3-phosphoethanolamine (n-C18:0) → H+ + Glycerophosphoethanolamine + ocdca in the cytosol. Lysophospholipase L2 (2-acylglycerophosphoethanolamine, n-C18:0) (EC 3.1.1.5), no gene assigned.
- H2O + 2-Acyl-sn-glycero-3-phosphoethanolamine octadec-11-enoyl → H+ + Glycerophosphoethanolamine + octadecenoate in the cytosol. Lysophospholipase L2 (2-acylglycerophosphoethanolamine, n-C18:1) (EC 3.1.1.5), no gene assigned.
- H2O + 2-Acyl-sn-glycero-3-phosphoglycerol dodecanoyl → H+ + ddca + Glycerophosphoglycerol in the cytosol. Lysophospholipase L2 (2-acylglycerophosphoglycerol, n-C12:0) (EC 3.1.1.5), no gene assigned.
- H2O + 2-Acyl-sn-glycero-3-phosphoglycerol tetradecanoyl → H+ + Glycerophosphoglycerol + Myristic acid in the cytosol. Lysophospholipase L2 (2-acylglycerophosphoglycerol, n-C14:0) (EC 3.1.1.5), no gene assigned.
- H2O + 2-Acyl-sn-glycero-3-phosphoglycerol tetradec-7-enoyl → H+ + Glycerophosphoglycerol + tetradecenoate in the cytosol. Lysophospholipase L2 (2-acylglycerophosphoglycerol, n-C14:1) (EC 3.1.1.5), no gene assigned.
- H2O + 2-Acyl-sn-glycero-3-phosphoglycerol hexadecanoyl → H+ + Palmitate + Glycerophosphoglycerol in the cytosol. Lysophospholipase L2 (2-acylglycerophosphoglycerol, n-C16:0) (EC 3.1.1.5), no gene assigned.
- H2O + 2-Acyl-sn-glycero-3-phosphoglycerol hexadec-9-enoyl → H+ + Glycerophosphoglycerol + hexadecenoate in the cytosol. Lysophospholipase L2 (2-acylglycerophosphoglycerol, n-C16:1) (EC 3.1.1.5), no gene assigned.
- H2O + 2-Acyl-sn-glycero-3-phosphoglycerol octadecanoyl → H+ + ocdca + Glycerophosphoglycerol in the cytosol. Lysophospholipase L2 (2-acylglycerophosphoglycerol, n-C18:0) (EC 3.1.1.5), no gene assigned.
- H2O + 2-Acyl-sn-glycero-3-phosphoglycerol octadec-11-enoyl → H+ + Glycerophosphoglycerol + octadecenoate in the cytosol. Lysophospholipase L2 (2-acylglycerophosphoglycerol, n-C18:1) (EC 3.1.1.5), no gene assigned.
- H2O + two disacharide linked murein units, pentapeptide crosslinked tetrapeptide (A2pm->D-ala) (middle of chain) ⇌ Ala-Ala + two disacharide linked murein units, tripeptide crosslinked tetrapeptide (A2pm->D-ala) (middle of chain) in the cytosol. murein L,D-carboxypeptidase (murein5px4p) (periplasm) (EC 3.4.17.13), no gene assigned.
- H2O + two linked disacharide pentapeptide murein units (uncrosslinked, middle of chain) ⇌ Ala-Ala + two linked disacharide pentapeptide and tripeptide murein units (uncrosslinked, middle of chain) in the cytosol. murein L,D-carboxypeptidase (murein5p5p) (periplasm) (EC 3.4.17.13), no gene assigned.
- H2O + GTP → H+ + Guanosine + Triphosphate in the cytosol. Nucleoside triphosphate tripolyhydrolase (EC 3.1.5.1), no gene assigned.
- ATP + Phosphate + H+ ⇌ ADP + PPi in the cytosol. polyphosphate kinase (EC 2.7.4.1), no gene assigned.
- NADH + H+ + L-Sorbose → NAD + D-Gulitol in the cytosol. L-sorbitol dehydrogenase (L-sorbose-producing) (EC 1.1.1.14), no gene assigned.
- Amylose ⇌ Glycogen in the cytosol. 1,4-alpha-glucan branching enzyme (EC 2.4.1.18), no gene assigned.
- Phosphate + H+ + Glycogen ⇌ Glucose-1-phosphate + glycogen(n-1) in the cytosol. cpd00155 phosphorylase (EC 2.4.1.1), no gene assigned.
- Phosphate + H+ + branching glycogen ⇌ Glucose-1-phosphate + glycogen(n-1)branch in the cytosol. glycogen phosphorylase (EC 2.4.1.1), no gene assigned.
- ADPglucose + glycogen(n-1) ⇌ ADP + Glycogen in the cytosol. glycogen synthase (ADPGlc) (EC 2.4.1.21), no gene assigned.
- Glycogen ⇌ branching glycogen in the cytosol. 1,4-alpha-glucan branching enzyme (glycogen -> bglycogen) (EC 2.4.1.18), no gene assigned.
- NADH + L-Glutamyl 5-phosphate ⇌ NAD + Phosphate + L-Glutamate5-semialdehyde in the cytosol. glutamate-5-semialdehyde dehydrogenase (EC 1.2.1.41), no gene assigned.
- ATP + CoA + H+ + hexacosanoate → PPi + AMP + Hexacosanoyl-CoA in the cytosol. fatty-acid--CoA ligase (n-C26:0), peroxisomal (EC 6.2.1.3), no gene assigned.
- ATP + CoA + H+ + tetracosanoate → PPi + AMP + Lignoceroyl-CoA in the cytosol. fatty-acid--CoA ligase (n-C24:0), peroxisomal (EC 6.2.1.3), no gene assigned.
- ATP + CoA + H+ + octadecynoate → PPi + AMP + Octadecynoyl-CoA in the cytosol. fatty-acid--CoA ligase (octadecynoate) (EC 6.2.1.3), no gene assigned.
- S + Dethiobiotin → 2 H+ + BIOT in the cytosol. biotin synthase (EC 2.8.1.6), no gene assigned.
- H2O + 3',5'-Cyclic CMP → CMP in the cytosol. 3',5'-cyclic-nucleotide phosphodiesterase (EC 3.1.4.17), no gene assigned.
- H2O + 3',5'-Cyclic IMP → IMP in the cytosol. 3',5'-cyclic-nucleotide phosphodiesterase (EC 3.1.4.17), no gene assigned.
- S-Adenosyl-L-methionine + Cytosine → S-Adenosyl-homocysteine + H+ + 5-Methylcytosine in the cytosol. cytosine 5-methyltransferase (EC 2.1.1.37), no gene assigned.
- Starch ⇌ Dextrin in the cytosol. alpha-amylase (EC 3.2.1.1), no gene assigned.
- 2 H2O + Arabinan ⇌ 3 L-Arabinose in the cytosol. alpha-N-arabinofuranosidase (EC 3.2.1.55), no gene assigned.
- H2O + Salicin-6P → D-glucose-6-phosphate + Saligenin in the cytosol. Salicin 6-phosphate glucohydrolase (EC 3.2.1.86), no gene assigned.
- H2O + 1,4-beta-D-Xylan ⇌ Xylose in the cytosol. xylan 1,4-beta-xylosidase (EC 3.2.1.37), no gene assigned.
- ATP + CoA + Fatty acid (Iso-C16:1) → PPi + AMP + Iso-C16:1 CoA in the cytosol. fatty-acid--CoA ligase (Iso-C16:1) (EC 6.2.1.3), no gene assigned.
- ATP + CoA + Fatty acid (Anteiso-C17:1) → PPi + AMP + Anteiso-C17:1 CoA in the cytosol. fatty-acid--CoA ligase (anteiso-C17:1) (EC 6.2.1.3), no gene assigned.
- ATP + CoA + Fatty acid (Iso-C17:1) → PPi + AMP + Iso-C17:1 CoA in the cytosol. fatty-acid--CoA ligase (Iso-C17:1) (EC 6.2.1.3), no gene assigned.
- H2O + CMP + H+ → NH3 + UMP in the cytosol. dCMP deaminase (CMP) (EC 3.5.4.12), no gene assigned.
- NAD + GTP → NADP + GDP in the cytosol. NAD kinase (GTP) (EC 2.7.1.23), no gene assigned.
- NAD + dGTP → NADP + dGDP in the cytosol. NAD kinase (dGTP) (EC 2.7.1.23), no gene assigned.
- NAD + TTP → NADP + dTDP in the cytosol. NAD kinase (dTTP) (EC 2.7.1.23), no gene assigned.
- H2O + ATP + Cbl ⇌ Phosphate + PPi + Calomide in the cytosol. cob(I)alamin adenosyltransferase (EC 2.5.1.17), no gene assigned.
- H2O + Phosphatidylglycerophosphate → Phosphate + H+ + Phospatidylglycerol (Ecoli) in the cytosol. Phosphatidylglycerol phosphate phosphatase (Ecoli) (EC 3.1.3.27), no gene assigned.
- 45 CDPglycerol + N-Acetyl-beta-D-mannosaminyl-1,4-N-acetyl-D- glucosaminyldiphosphoundecaprenol → 45 CMP + Prenol-45n teichoic acid in the cytosol. CDP-glycerol:poly(glycerophosphate) glycerophosphotransferase (EC 2.7.8.12), no gene assigned.
- 45 UDP-glucose + Prenol-45n teichoic acid → 45 UDP + Prenol-45n teichoic acid-glucose substituted in the cytosol. Poly(glycerol-phosphate) alpha-glucosyltransferase (EC 2.4.1.52), no gene assigned.
- 24 CDPglycerol + Diglucosyl-1,2 dipalmitoylglycerol → 24 CMP + Palmitoyllipoteichoic acid (n=24), linked, unsubstituted in the cytosol. palmitoyl-lipoteichoic acid synthesis (n=24), linked, unsubstituted (EC 2.7.8.12), no gene assigned.
- 24 UDP-glucose + Palmitoyllipoteichoic acid (n=24), linked, unsubstituted → 24 UDP + Palmitoyllipoteichoic acid (n=24), linked, glucose substituted in the cytosol. palmitoyl-lipoteichoic acid synthesis (n=24), linked, glucose substituted (EC 2.4.1.52), no gene assigned.
- 24 CDPglycerol + Diglucosyl-1,2 dimyristoylglycerol → 24 CMP + Myristoyllipoteichoic acid (n=24), linked, unsubstituted in the cytosol. myristoyl-lipoteichoic acid synthesis (n=24), linked, unsubstituted (EC 2.7.8.12), no gene assigned.
- 24 UDP-glucose + Myristoyllipoteichoic acid (n=24), linked, unsubstituted → 24 UDP + Myristoyllipoteichoic acid (n=24), linked, glucose substituted in the cytosol. myristoyl-lipoteichoic acid synthesis (n=24), linked, glucose substituted (EC 2.4.1.52), no gene assigned.
- 24 CDPglycerol + Diglucosyl-1,2 distearoylglycerol → 24 CMP + Stearoyllipoteichoic acid (n=24), linked, unsubstituted in the cytosol. stearoyl-lipoteichoic acid synthesis (n=24), linked, unsubstituted (EC 2.7.8.12), no gene assigned.
- 24 UDP-glucose + Stearoyllipoteichoic acid (n=24), linked, unsubstituted → 24 UDP + Stearoyllipoteichoic acid (n=24), linked, glucose substituted in the cytosol. stearoyl-lipoteichoic acid synthesis (n=24), linked, glucose substituted (EC 2.4.1.52), no gene assigned.
- 24 CDPglycerol + Diglucosyl-1,2 diisoheptadecanoylglycerol → 24 CMP + Isoheptadecanoyllipoteichoic acid (n=24), linked, unsubstituted in the cytosol. isoheptadecanoyl-lipoteichoic acid synthesis (n=24), linked, unsubstituted (EC 2.7.8.12), no gene assigned.
- 24 UDP-glucose + Isoheptadecanoyllipoteichoic acid (n=24), linked, unsubstituted → 24 UDP + Isoheptadecanoyllipoteichoic acid (n=24), linked, glucose substituted in the cytosol. isoheptadecanoyl-lipoteichoic acid synthesis (n=24), linked, glucose substituted (EC 2.4.1.52), no gene assigned.
- 24 CDPglycerol + Diglucosyl-1,2 dianteisoheptadecanoylglycerol → 24 CMP + Anteisoheptadecanoyllipoteichoic acid (n=24), linked, unsubstituted in the cytosol. anteisoheptadecanoyl-lipoteichoic acid synthesis (n=24), linked, unsubstituted (EC 2.7.8.12), no gene assigned.
- 24 UDP-glucose + Anteisoheptadecanoyllipoteichoic acid (n=24), linked, unsubstituted → 24 UDP + Anteisoheptadecanoyllipoteichoic acid (n=24), linked, glucose substituted in the cytosol. anteisoheptadecanoyl-lipoteichoic acid synthesis (n=24), linked, glucose substituted (EC 2.4.1.52), no gene assigned.
- 24 CDPglycerol + Diglucosyl-1,2 diisotetradecanoylglycerol → 24 CMP + Isotetradecanoyllipoteichoic acid (n=24), linked, unsubstituted in the cytosol. isotetradecanoyl-lipoteichoic acid synthesis (n=24), linked, unsubstituted (EC 2.7.8.12), no gene assigned.
- 24 UDP-glucose + Isotetradecanoyllipoteichoic acid (n=24), linked, unsubstituted → 24 UDP + Isotetradecanoyllipoteichoic acid (n=24), linked, glucose substituted in the cytosol. isotetradecanoyl-lipoteichoic acid synthesis (n=24), linked, glucose substituted (EC 2.4.1.52), no gene assigned.
- 24 CDPglycerol + Diglucosyl-1,2 diisopentadecanoylglycerol → 24 CMP + Isopentadecanoyllipoteichoic acid (n=24), linked, unsubstituted in the cytosol. isopentadecanoyl-lipoteichoic acid synthesis (n=24), linked, unsubstituted (EC 2.7.8.12), no gene assigned.
- 24 UDP-glucose + Isopentadecanoyllipoteichoic acid (n=24), linked, unsubstituted → 24 UDP + Isopentadecanoyllipoteichoic acid (n=24), linked, glucose substituted in the cytosol. isopentadecanoyl-lipoteichoic acid synthesis (n=24), linked, glucose substituted (EC 2.4.1.52), no gene assigned.
- 24 CDPglycerol + Diglucosyl-1,2 dianteisopentadecanoylglycerol → 24 CMP + Anteisopentadecanoyllipoteichoic acid (n=24), linked, unsubstituted in the cytosol. anteisopentadecanoyl-lipoteichoic acid synthesis (n=24), linked, unsubstituted (EC 2.7.8.12), no gene assigned.
- 24 UDP-glucose + Anteisopentadecanoyllipoteichoic acid (n=24), linked, unsubstituted → 24 UDP + Anteisopentadecanoyllipoteichoic acid (n=24), linked, glucose substituted in the cytosol. anteisopentadecanoyl-lipoteichoic acid synthesis (n=24), linked, glucose substituted (EC 2.4.1.52), no gene assigned.
- 24 CDPglycerol + Diglucosyl-1,2 diisohexadecanoylglycerol → 24 CMP + Isohexadecanoyllipoteichoic acid (n=24), linked, unsubstituted in the cytosol. isohexadecanoyl-lipoteichoic acid synthesis (n=24), linked, unsubstituted (EC 2.7.8.12), no gene assigned.
- 24 UDP-glucose + Isohexadecanoyllipoteichoic acid (n=24), linked, unsubstituted → 24 UDP + Isohexadecanoyllipoteichoic acid (n=24), linked, glucose substituted in the cytosol. isohexadecanoyl-lipoteichoic acid synthesis (n=24), linked, glucose substituted (EC 2.4.1.52), no gene assigned.
- ATP + CoA + H+ + fa1 → PPi + AMP + Iso-C14:0 CoA in the cytosol. fatty-acid--CoA ligase (Iso-C14:0) (EC 6.2.1.3), no gene assigned.
- ATP + CoA + H+ + fa4 → PPi + AMP + Anteiso-C15:0 CoA in the cytosol. fatty-acid--CoA ligase (anteiso-C15:0) (EC 6.2.1.3), no gene assigned.
- ATP + CoA + H+ + fa3 → PPi + AMP + Iso-C15:0 CoA in the cytosol. fatty-acid--CoA ligase (Iso-C15:0) (EC 6.2.1.3), no gene assigned.
- ATP + CoA + H+ + fa6 → PPi + AMP + Iso-C16:0 CoA in the cytosol. fatty-acid--CoA ligase (Iso-C16:0) (EC 6.2.1.3), no gene assigned.
- ATP + CoA + H+ + fa12 → PPi + AMP + Anteiso-C17:0 CoA in the cytosol. fatty-acid--CoA ligase (anteiso-C17:0) (EC 6.2.1.3), no gene assigned.
- ATP + CoA + H+ + fa11 → PPi + AMP + Iso-C17:0 CoA in the cytosol. fatty-acid--CoA ligase (Iso-C17:0) (EC 6.2.1.3), no gene assigned.
- 5-Dehydroquinate → H2O + 5-Dehydroshikimate in the cytosol. 3-dehydroquinate dehydratase, no gene assigned.
- NADPH + H+ + 5-Dehydroshikimate → NADP + Shikimate in the cytosol. Shikimate:NADP+ 5-oxidoreductase (EC 1.1.1.25), no gene assigned.
- S-Adenosyl-L-methionine + tRNA guanine → S-Adenosyl-homocysteine + H+ + tRNA containing N1-methylguanine in the cytosol. S-Adenosyl-L-methionine:tRNA (guanine-N1-)-methyltransferase (EC 2.1.1.31), no gene assigned.
- S-Adenosyl-L-methionine + tRNA guanine → S-Adenosyl-homocysteine + tRNA containing N7-methylguanine in the cytosol. S-Adenosyl-L-methionine:tRNA (guanine-N7-)-methyltransferase (EC 2.1.1.33), no gene assigned.
- Fe2+ + Protoporphyrin ⇌ Heme + 2 H+ in the cytosol. ferrochelatase, no gene assigned.
- PPi + AICAR ⇌ PRPP + C04051 in the cytosol. adenine phosphoribosyltransferase (EC 2.4.2.7), no gene assigned.
- H2O + Crotonyl-CoA ⇌ 3-Hydroxybutyryl-CoA in the cytosol. 3-Hydroxybutyryl-CoA-hydratase, no gene assigned.
- NAD + 3-Hydroxybutyryl-CoA ⇌ NADH + H+ + Acetoacetyl-CoA in the cytosol. 3-Hydroxybutyryl-CoA-reductase, no gene assigned.
- NADP + H+ + ferrodoxin (reduced form 4:2) ⇌ NADPH + ferrodoxin (oxidized form 4:2) in the cytosol. ferredoxin-NADP reductase (EC 1.18.1.2), no gene assigned.
- L-Proline + Ubiquinone-8 → H+ + 1-Pyrroline-5-carboxylate + Ubiquinol-8 in the cytosol. proline oxidase (EC 1.5.1.2), no gene assigned.
- 4-Aminobutanal + 1,3-Propanediamine + FADH2 → H2O + FAD + Spermidine in the cytosol. Spermidine dehydrogenase, no gene assigned.
- 2 Undecaprenyl-diphospho-N-acetylmuramoyl--N-acetylglucosamine-L-ala-D-glu-meso-2-6-diaminopimeloyl-D-ala-D-ala → 2 H+ + 2 Bactoprenyl diphosphate + two linked disacharide pentapeptide murein units (uncrosslinked, middle of chain) in the cytosol. Peptidoglycan subunit synthesis, no gene assigned.
- ATP + tRNA uridine + C15812 ⇌ PPi + AMP + C15811 + tRNA containing s2U in the cytosol. [enzyme]-S-sulfanylcysteine:tRNA-uridine sulfurtransferase(ATP-hydrolysing) (EC 2.8.1.4), no gene assigned.
- H2O + cdiGMP ⇌ 5'-Phosphoguanylyl(3'->5')guanosine in the cytosol. cyclic bis(3->5')diguanylate 3-guanylylhydrolase (EC 3.1.4.52), no gene assigned.
- H2O + N-Acyl-L-homoserine lactone ⇌ N-Acyl-L-homoserine in the cytosol. N-acyl-L-homoserine-lactone lactonohydrolase (EC 3.1.1.81), no gene assigned.
- ATP + Protein tyrosine → ADP + Protein tyrosine phosphate in the cytosol. ATP:[protein]-L-tyrosine O-phosphotransferase (receptor-type) (EC 2.7.10.1, 2.7.10.2, 2.7.12.1, 2.7.12.2), no gene assigned.
- H2O + Protein tyrosine phosphate → Phosphate + H+ + Protein tyrosine in the cytosol. Protein-tyrosine-phosphate phosphohydrolase (EC 3.1.3.48), no gene assigned.
- CoA + p-hydroxyphenylpyruvate + 2 ferredoxin (oxidized) 2[4Fe-4S] ⇌ CO2 + H+ + 4-Hydroxyphenylacetyl-CoA + 2 ferredoxin (reduced) 2[4Fe-4S] in the cytosol. indolepyruvate ferredoxin oxidoreductase (hydroxyphenylpyvurate), no gene assigned.
- ferredoxin (reduced) 2[4Fe-4S] ⇌ ferredoxin (oxidized) 2[4Fe-4S] in the cytosol. Ech Hydrogenase, no gene assigned.